One subsystem of 698954.3 (emmamglass/bacterialvaginosis_interactions), a genome-scale metabolic model of Gardnerella vaginalis 6420B: 10 reactions and 10 genes.
The model file names no subsystems; reactions are grouped by the subsystem or pathway that their identifiers have in BiGG, VMH, KEGG or MetaCyc, so a group may be only a fragment of its pathway.
Gene identifiers with a prefix, such as gva:HMPREF0424_1022, appear to be sequence matches in KEGG and can belong to other species.

1. Nicotinamide-D-ribonucleotide amidohydrolase, EC 3.5.1.42
   Nicotinamide ribonucleotide + H2O ⇌ Nicotinate ribonucleotide + NH3  (cytosol)
   Genes: gva:HMPREF0424_1022

2. Nicotinate D-ribonucleotide phosphohydrolase, EC 3.1.3.5
   H2O + Nicotinate ribonucleotide → Nicotinate D-ribonucleoside + Phosphate  (cytosol)
   Genes: bana:BARAN1_0251

3. Atp:Nicotinamide-Nucleotide Adenylyltransferase, Nucleus, EC 2.7.7.1, 2.7.7.18
   ATP + Nicotinate ribonucleotide → Deamido-NAD + PPi  (cytosol)
   Genes: gva:HMPREF0424_1016 or mul:MUL_3692

4. Nad(+) Synthase (Glutamine-Hydrolysing), EC 6.3.5.1
   H2O + ATP + L-Glutamine + Deamido-NAD → NAD + PPi + AMP + L-Glutamate + 2 H+  (cytosol)
   Genes: gva:HMPREF0424_0887

5. Nicotinate Phosphoribosyltransferase, EC 2.4.2.11
   PPi + Nicotinate ribonucleotide ⇌ Niacin + PRPP  (cytosol)
   Genes: gva:HMPREF0424_0330 or aaxa:NCTC10138_01451

6. Nicotinamidase, EC 3.5.1.19, 3.5.1.4
   H2O + Nicotinamide ⇌ NH3 + Niacin  (cytosol)
   Genes: tep:TepRe1_1603

7. Nicotinamide ribonucleotide phosphohydrolase, EC 3.1.3.5
   H2O + Nicotinamide ribonucleotide ⇌ N-Ribosylnicotinamide + Phosphate  (cytosol)
   Genes: bana:BARAN1_0251

8. N-ribosylnicotinamide ribohydrolase, EC 3.2.2.-, 3.2.2.1
   H2O + N-Ribosylnicotinamide → Nicotinamide + beta-D-Ribofuranose + H+  (cytosol)
   Genes: gvg:HMPREF0421_21146

9. Atp:Nicotinamide-Nucleotide Adenylyltransferase, Nucleus, EC 2.7.7.1, 2.7.7.18
   ATP + Nicotinamide ribonucleotide ⇌ NAD + PPi  (cytosol)
   Genes: gva:HMPREF0424_1016 or mul:MUL_3692

10. Rxnbwi-19.X, EC 2.7.1.23
   ATP + NAD ⇌ NADP + ADP + H+  (cytosol)
   Genes: gva:HMPREF0424_0680

Genes: gva:HMPREF0424_1022, bana:BARAN1_0251, gva:HMPREF0424_1016, mul:MUL_3692, gva:HMPREF0424_0330, aaxa:NCTC10138_01451, gvg:HMPREF0421_21146, tep:TepRe1_1603, gva:HMPREF0424_0680, gva:HMPREF0424_0887

Subsystem: Nicotinate and nicotinamide metabolism